Results_151006_Anaerobic_0.25_iMM904_NADcorrected_1127_FTHFLm_g_m_n_c (tlawrence3/Tasmanian-Devil): Sterol Metabolism
Organism: Saccharomyces cerevisiae S288C
14 reactions and 11 genes.
The model file names no subsystems; reactions are grouped by the subsystem or pathway that their identifiers have in BiGG, VMH, KEGG or MetaCyc, so a group may be only a fragment of its pathway.

1. C 14 sterol reductase
   4 4 dimethylcholesta 8 14 24 trienol → 4 4 dimethylzymosterol  (cytosol)
   Genes: ERG24

2. C 4 sterol methyl oxidase  4 4 dimethylzymosterol
   4 4 dimethylzymosterol → 4 Methylzymosterol intermediate 1  (cytosol)
   Genes: ERG25

3. C 3 sterol dehydrogenase  4 methylzymosterol, EC 5.3.3.1
   4 Methylzymosterol intermediate 1 → 4 Methylzymosterol intermediate 2 + CO2  (cytosol)
   Genes: ERG26

4. C 3 sterol keto reductase  4 methylzymosterol, EC 1.1.1.270
   4 Methylzymosterol intermediate 2 → 4_methylzymosterol  (cytosol)
   Genes: ERG27

5. C 4 sterol methyl oxidase  4 methylzymosterol
   4_methylzymosterol → zymosterol intermediate 1  (cytosol)
   Genes: ERG25

6. C 3 sterol dehydrogenase  zymosterol, EC 5.3.3.1
   zymosterol intermediate 1 → CO2 + zymosterol intermediate 2  (cytosol)
   Genes: ERG26

7. C 3 sterol keto reductase  zymosterol
   zymosterol intermediate 2 → zymosterol  (cytosol)
   Genes: ERG27

8. Cholestenol delta isomerase  lumped reaction, EC 5.3.3.5
   S Adenosyl L methionine + zymosterol → S Adenosyl L homocysteine + Ergosta 5 7 22 24 28 tetraen 3beta ol  (cytosol)

9. S adenosyl methionine delta 24 sterol c methyltransferase, EC 2.1.1.41
   S Adenosyl L methionine + zymosterol → S Adenosyl L homocysteine + fecosterol  (cytosol)
   Genes: ERG6

10. C 8 sterol isomerase
   fecosterol → episterol  (cytosol)
   Genes: ERG2

11. C 5 sterol desaturase
   episterol → ergosta 5 7 24 28 trienol  (cytosol)
   Genes: ERG3

12. C 22 sterol desaturase  NADP
   ergosta 5 7 24 28 trienol → Ergosta 5 7 22 24 28 tetraen 3beta ol  (cytosol)
   Genes: ERG5 and NCP1

13. Lanosterol synthase, EC 5.4.99.7
   S Squalene 2 3 epoxide → Lanosterol  (cytosol)
   Genes: ERG7

14. Squalene synthase, EC 2.5.1.21
   2 Farnesyl_diphosphate → Squalene  (cytosol)
   Genes: ERG9